Generated by homology with MetaCyc database (JunGeng/Microbiota-D3): L-lysine biosynthesis VI
Organism: Coprobacillus cateniformis
6 reactions and 7 genes.

reaction | equation | compartment | EC | gene rule | PMID
DIHYDRODIPICSYN-RXN: 4-hydroxy-tetrahydrodipicolinate synthase | L-aspartate 4-semialdehyde + pyruvate -> (2S,4S)-4-hydroxy-2,3,4,5-tetrahydrodipicolinate + H+ + H2O | system | 4.3.3.7 | dapA or dapA | 20503968
RXN-14014: 4-hydroxy-tetrahydrodipicolinate reductase | (2S,4S)-4-hydroxy-2,3,4,5-tetrahydrodipicolinate + NADH-P-OR-NOP + H+ -> (S)-2,3,4,5-tetrahydrodipicolinate + NAD(P)+ + H2O | system | 1.17.1.8 | dapB | 4378965
DIAMINOPIMEPIM-RXN: diaminopimelate epimerase | L,L-diaminopimelate <-> meso-diaminopimelate | system | 5.1.1.7 | WP_117769082.1 | -
DIAMINOPIMDECARB-RXN: diaminopimelate decarboxylase | meso-diaminopimelate + H+ -> CO2 + L-lysine | system | 4.1.1.20 | lysA | -
ASPARTATEKIN-RXN: aspartate kinase;aspartokinase | ATP + L-aspartate -> ADP + L-aspartyl-4-phosphate | system | 2.7.2.4 | HMPREF0273_RS0107425 or HMPREF0273_RS0117985 | -
ASPARTATE-SEMIALDEHYDE-DEHYDROGENASE-RXN: aspartate semialdehyde dehydrogenase;aspartate-beta-semialdehyde dehydrogenase;aspartate-semialdehyde dehydrogenase | L-aspartate 4-semialdehyde + NADP+ + phosphate <-> L-aspartyl-4-phosphate + NADPH + H+ | system | 1.2.1.11 | HMPREF0273_RS0107430 | -

Genes: dapA, WP_117769082.1, lysA, dapB, HMPREF0273_RS0107425, HMPREF0273_RS0117985, HMPREF0273_RS0107430